Bile acid metabolism in an organism or community that the file does not name
Subsystem of MegaModel for ASV00839;seqs=17688;samples=366 from 1 members (ModelSEED/MicrobiomeNotebooks), a genome-scale metabolic model of an organism or community that the file does not name. It holds 4 reactions and 1 gene.
The model file names no subsystems; reactions are grouped by the subsystem or pathway that their identifiers have in BiGG, VMH, KEGG or MetaCyc, so a group may be only a fragment of its pathway.

- glycochenodeoxycholate + H2O -> chenodeoxycholate + Glycine + H+ in the extracellular space. Glycochenodeoxycholate hydrolysis by bile salt hydrolase (EC 3.5.1.24), encoded by 1235794.3.847_18.peg.
- glycocholate + H2O -> Cholate + Glycine + H+ in the extracellular space. Glycocholate hydrolysis by bile salt hydrolase (EC 3.5.1.24), encoded by 1235794.3.847_18.peg.
- H2O + taurochenodeoxycholate -> chenodeoxycholate + H+ + Taurine in the extracellular space. Taurochenodeoxycholate hydrolysis by bile salt hydrolase (EC 3.5.1.24, EC 3.5.1.74), encoded by 1235794.3.847_18.peg.
- H2O + taurocholate -> Cholate + H+ + Taurine in the extracellular space. Taurocholate hydrolysis by bile salt hydrolase (EC 3.5.1.24), encoded by 1235794.3.847_18.peg.